Cardiolipin Biosynthesis CL(22:6(4Z,7Z,10Z,13Z,16Z,19Z)/22:5(4Z,7Z,10Z,13Z,16Z)/22:6(4Z,7Z,10Z,13Z,16Z,19Z)/16:1(9Z)) (SMP0254612)

Organism: Homo sapiens
Category: Metabolite Pathway / Metabolic

Description
Cardiolipin (CL) is an important component of the inner mitochondrial membrane where it constitutes about 20% of the total lipid composition. It is essential for the optimal function of numerous enzymes that are involved in mitochondrial energy metabolism (Wikipedia). Cardiolipin biosynthesis occurs mainly in the mitochondria, but there also exists an alternative synthesis route for CDP-diacylglycerol that takes place in the endoplasmic reticulum. This second route may supplement this pathway. All membrane-localized enzymes are coloured dark green in the image. First, dihydroxyacetone phosphate (or glycerone phosphate) from glycolysis is used by the cytosolic enzyme glycerol-3-phosphate dehydrogenase [NAD(+)] to synthesize sn-glycerol 3-phosphate. Second, the mitochondrial outer membrane enzyme glycerol-3-phosphate acyltransferase esterifies an acyl-group to the sn-1 position of sn-glycerol 3-phosphate to form 1-acyl-sn-glycerol 3-phosphate (lysophosphatidic acid or LPA). Third, the enzyme 1-acyl-sn-glycerol-3-phosphate acyltransferase converts LPA into phosphatidic acid (PA or 1,2-diacyl-sn-glycerol 3-phosphate) by esterifying an acyl-group to the sn-2 position of the glycerol backbone. PA is then transferred to the inner mitochondrial membrane to continue cardiolipin synthesis. Fourth, magnesium-dependent phosphatidate cytidylyltransferase catalyzes the conversion of PA into CDP-diacylglycerol. Fifth, CDP-diacylglycerol--glycerol-3-phosphate 3-phosphatidyltransferase synthesizes phosphatidylglycerophosphate (PGP). Sixth, phosphatidylglycerophosphatase and protein-tyrosine phosphatase dephosphorylates PGP to form phosphatidylglycerol (PG). Last, cardiolipin synthase catalyzes the synthesis of cardiolipin by transferring a phosphatidyl group from a second CDP-diacylglycerol to PG. It requires a divalent metal cation cofactor.

Reactions among these elements
1. Dihydroxyacetone phosphate + NADH => Glycerol 3-phosphate + NAD; catalysed by Glycerol-3-phosphate dehydrogenase [NAD(+)], cytoplasmic (GPD1)
2. Docosahexaenoyl-CoA + Glycerol 3-phosphate => Coenzyme A + LysoPA(22:6(4Z,7Z,10Z,13Z,16Z,19Z)/0:0); catalysed by Glycerol-3-phosphate acyltransferase (GPAM)
3. LysoPA(22:6(4Z,7Z,10Z,13Z,16Z,19Z)/0:0) + Osbondoyl-CoA => PA(22:6(4Z,7Z,10Z,13Z,16Z,19Z)/22:5(4Z,7Z,10Z,13Z,16Z)) + Coenzyme A; catalysed by 1-Acyl-sn-glycerol-3-phosphate acyltransferase epsilon (AGPAT5)
4. Cytidine triphosphate + PA(22:6(4Z,7Z,10Z,13Z,16Z,19Z)/22:5(4Z,7Z,10Z,13Z,16Z)) => Pyrophosphate + CDP-DG(22:6(4Z,7Z,10Z,13Z,16Z,19Z)/22:5(4Z,7Z,10Z,13Z,16Z)); catalysed by Phosphatidate cytidylyltransferase 2 (CDS2)
5. CDP-DG(22:6(4Z,7Z,10Z,13Z,16Z,19Z)/22:5(4Z,7Z,10Z,13Z,16Z)) + Glycerol 3-phosphate => PGP(22:6(4Z,7Z,10Z,13Z,16Z,19Z)/22:5(4Z,7Z,10Z,13Z,16Z)) + Cytidine monophosphate; catalysed by CDP-diacylglycerol--glycerol-3-phosphate 3-phosphatidyltransferase, mitochondrial (PGS1)

Proteins
Glycerol-3-phosphate dehydrogenase [NAD(+)], cytoplasmic (GPD1, P21695); 1-Acyl-sn-glycerol-3-phosphate acyltransferase epsilon (AGPAT5, Q9NUQ2); Phosphatidate cytidylyltransferase 2 (CDS2, O95674); CDP-diacylglycerol--glycerol-3-phosphate 3-phosphatidyltransferase, mitochondrial (PGS1, Q32NB8); Phosphatidylglycerophosphatase and protein-tyrosine phosphatase 1 (PTPMT1, Q8WUK0); Cardiolipin synthase (CRLS1, Q9UJA2); Glycerol-3-phosphate acyltransferase

Genes in the diagram
GPAM

Metabolites
CDP-DG(22:6(4Z,7Z,10Z,13Z,16Z,19Z)/16:1(9Z)); CDP-DG(22:6(4Z,7Z,10Z,13Z,16Z,19Z)/22:5(4Z,7Z,10Z,13Z,16Z)); Coenzyme A; Cytidine monophosphate; Cytidine triphosphate; Dihydroxyacetone phosphate; Docosahexaenoyl-CoA; Glycerol 3-phosphate; Hydrogen Ion; LysoPA(22:6(4Z,7Z,10Z,13Z,16Z,19Z)/0:0); NAD; NADH; Osbondoyl-CoA; PA(22:6(4Z,7Z,10Z,13Z,16Z,19Z)/22:5(4Z,7Z,10Z,13Z,16Z)); PG(16:0/16:0); PGP(22:6(4Z,7Z,10Z,13Z,16Z,19Z)/22:5(4Z,7Z,10Z,13Z,16Z)); Phosphate; Pyrophosphate; Water

References
PMID 16678169, PMID 21173190, PMID 22409430, PMID 18238778, PMID 16460752, PMID 24549054, PMID 7772607, PMID 14702039, PMID 17974005